Vitamin B2 metabolism in Escherichia coli B7A
Subsystem of AGORA2 Escherichia coli B7A, a genome-scale metabolic model of Escherichia coli B7A, version 2.01. It holds 14 reactions and 16 genes.

reaction | equation | compartment | EC | gene rule | PMID
DB4PS: 3,4-Dihydroxy-2-butanone-4-phosphate synthase | D-ribulose 5-phosphate(2-) => 3,4-dihydroxy-2-butanone 4-phosphate + Formate + proton | cytosol | 4.1.99.12 | L960_RS19210 and (WP_001176295.1 or L960_RS02715) | -
RBFSa: riboflavin synthase | 4-(1-D-Ribitylamino)-5-aminouracil + 3,4-dihydroxy-2-butanone 4-phosphate => 6,7-Dimethyl-8-(1-D-ribityl)lumazine + 2 Water + hydrogenphosphate | cytosol | 2.5.1.9 | WP_001021161.1 or L960_RS09775 | -
RBFSb: riboflavin synthase | 2 6,7-Dimethyl-8-(1-D-ribityl)lumazine => 4-(1-D-Ribitylamino)-5-aminouracil + Riboflavin | cytosol | 2.5.1.9 | L960_RS04770 | -
RBF5PT: CTP:riboflavin 5-phosphotransferase | CTP + Riboflavin <=> CDP + FMN + proton | cytosol | - | WP_001297158.1 | -
FMNAT: FMN Adenylyltransferase | ATP + FMN + proton => Flavin adenine dinucleotide oxidized + Diphosphate | cytosol | 2.7.7.2 | L960_RS11710 and L960_RS11710 | -
FMNRx: FMN reductase | FMN + proton + Nicotinamide adenine dinucleotide - reduced => Reduced FMN + Nicotinamide adenine dinucleotide | cytosol | 1.5.1.29 | WP_001028096.1 or L960_RS00320 | -
RBFK: Riboflavin Kinase | ATP + Riboflavin => ADP + FMN + proton | cytosol | 2.7.1.26 | L960_RS11710 and L960_RS11710 | -
FERO: Ferroxidase | 4 Fe2+ + 4 proton + O2 => 4 Fe3+ + 2 Water | cytosol | 1.16.3.1 | L960_RS07620 | -
GTPCII: GTP cyclohydrolase II | GTP + 3 Water => 2,5-Diamino-6-hydroxy-4-(5-phosphoribosylamino)-pyrimidine + Formate + 2 proton + Diphosphate | cytosol | 3.5.4.25 | L960_RS02715 or WP_001176295.1 | -
DHPPDA: diaminohydroxyphosphoribosylaminopyrimidine deaminase | 2,5-Diamino-6-hydroxy-4-(5-phosphoribosylamino)-pyrimidine + Water + proton => 5-Amino-6-(5-phosphoribosylamino)uracil + Ammonium | cytosol | 3.5.4.26 | (L960_RS09780 and L960_RS09780) or (L960_RS20155 or WP_001307382.1) | -
APRAUR: 5-amino-6-(5-phosphoribosylamino)uracil reductase | 5-Amino-6-(5-phosphoribosylamino)uracil + proton + Nicotinamide adenine dinucleotide phosphate - reduced => 5-Amino-6-(5-phosphoribitylamino)uracil + Nicotinamide adenine dinucleotide phosphate | cytosol | 1.1.1.193 | L960_RS09780 or L960_RS09780 | -
PMDPHT: pyrimidine phosphatase | 5-Amino-6-(5-phosphoribitylamino)uracil + Water => 4-(1-D-Ribitylamino)-5-aminouracil + hydrogenphosphate | cytosol | 3.1.3.- | - | -
GTPDPK: GTP diphosphokinase | ATP + GTP => AMP + Guanosine 3-diphosphate 5-triphosphate + proton | cytosol | 2.7.6.5 | L960_RS16095 | -
NTD5_a: 5-Nucleotidase (dTMP) | Water + NMN => hydrogenphosphate + N-Ribosylnicotinamide | cytosol | 3.1.3.35, 3.1.3.5, 3.1.3.89 | L960_RS09155 | -